# Microbial metabolism in diverse environments - rtea
KEGG pathway rtea01120
Organism: rtea
Derived from the reference map by orthology, which does not show that the pathway is active here.
Class: Pathway map

Homoprotocatechuate degradation, homoprotocatechuate => 2-oxohept-3-enedioate (module M00533, partly present):
(1) 3,4-Dihydroxyphenylacetate <=> 2-Hydroxy-5-carboxymethylmuconate semialdehyde. 3,4-Dihydroxyphenylacetate + Oxygen <=> 2-Hydroxy-5-carboxymethylmuconate semialdehyde (R03303, EC 1.13.11.15). Catalysed by 3,4-dihydroxyphenylacetate 2,3-dioxygenase: hpaD (HK414_00980).
(2) 2-Hydroxy-5-carboxymethylmuconate semialdehyde <=> 5-Carboxymethyl-2-hydroxymuconate. Reaction R04418. No gene is listed for this step.
(3) 5-Carboxymethyl-2-hydroxymuconate <=> 5-Carboxy-2-oxohept-3-enedioate (R04379, EC 5.3.3.10). Catalysed by 5-carboxymethyl-2-hydroxymuconate isomerase: HK414_00975.
(4) 5-Carboxy-2-oxohept-3-enedioate <=> 2-Hydroxyhepta-2,4-dienedioate. 5-Carboxy-2-oxohept-3-enedioate <=> 2-Hydroxyhepta-2,4-dienedioate + CO2 (R04380, EC 4.1.1.68). Catalysed by 5-oxopent-3-ene-1,2,5-tricarboxylate decarboxylase / 2-hydroxyhepta-2,4-diene-1,7-dioate isomerase: HK414_00995.
(5) 2-Hydroxyhepta-2,4-dienedioate <=> 2-Oxohept-3-enedioate. 2-Oxohept-3-enedioate <=> 2-Hydroxyhepta-2,4-dienedioate (R04134, EC 5.3.3.-). Catalysed by 5-oxopent-3-ene-1,2,5-tricarboxylate decarboxylase / 2-hydroxyhepta-2,4-diene-1,7-dioate isomerase: HK414_00995.

Further reactions:
  3-Hydroxypropionyl-CoA <=> Propenoyl-CoA. 3-Hydroxypropionyl-CoA <=> Propenoyl-CoA + H2O (R03045, EC 4.2.1.17). Catalysed by enoyl-CoA hydratase: HK414_03685; 3-hydroxyacyl-CoA dehydrogenase / enoyl-CoA hydratase / 3-hydroxybutyryl-CoA epimerase: HK414_22340.
  Succinate <=> Fumarate. Quinone + Succinate <=> Hydroquinone + Fumarate (R02164, EC 1.3.5.1). Catalysed by succinate dehydrogenase cytochrome b subunit: sdhC (HK414_20225); succinate dehydrogenase membrane anchor subunit: sdhD (HK414_20230).
  Crotonoyl-CoA <=> (S)-3-Hydroxybutanoyl-CoA. (S)-3-Hydroxybutanoyl-CoA <=> Crotonoyl-CoA + H2O (R03026, EC 4.2.1.17). Catalysed by enoyl-CoA hydratase: HK414_03685; 3-hydroxyacyl-CoA dehydrogenase / enoyl-CoA hydratase / 3-hydroxybutyryl-CoA epimerase: HK414_22340.
  (S)-3-Hydroxybutanoyl-CoA <=> Acetoacetyl-CoA. (S)-3-Hydroxybutanoyl-CoA + NAD+ <=> Acetoacetyl-CoA + NADH + H+ (R01975, EC 1.1.1.35). Catalysed by 3-hydroxyacyl-CoA dehydrogenase / enoyl-CoA hydratase / 3-hydroxybutyryl-CoA epimerase: HK414_22340.
  Acetoacetyl-CoA <=> Acetyl-CoA. 2 Acetyl-CoA <=> CoA + Acetoacetyl-CoA (R00238, EC 2.3.1.9). Catalysed by acetyl-CoA C-acetyltransferase: HK414_22395.
  2-Hydroxymuconate <=> gamma-Oxalocrotonate (R03966, EC 5.3.2.6). Catalysed by 4-oxalocrotonate tautomerase: HK414_09280, HK414_19225.
  2-Hydroxy-5-methyl-cis,cis-muconate <=> 2-Oxo-5-methyl-cis-muconate (R05389, EC 5.3.2.6). Catalysed by 4-oxalocrotonate tautomerase: HK414_09280, HK414_19225.
  Succinate <=> Succinyl-CoA. ATP + Succinate + CoA <=> ADP + Orthophosphate + Succinyl-CoA (R00405, EC 6.2.1.5). Catalysed by succinyl-CoA synthetase alpha subunit: sucD (HK414_27570); succinyl-CoA synthetase beta subunit: sucC (HK414_27575).
  Acetoacetyl-CoA <=> (R)-3-Hydroxybutanoyl-CoA. (R)-3-Hydroxybutanoyl-CoA + NADP+ <=> Acetoacetyl-CoA + NADPH + H+ (R01977, EC 1.1.1.36). Catalysed by acetoacetyl-CoA reductase: phbB (HK414_16660).
  Oxaloacetate + Acetyl-CoA <=> Citrate. Citrate + CoA <=> Acetyl-CoA + H2O + Oxaloacetate (R00351, EC 2.3.3.1). Catalysed by citrate synthase: HK414_01110, HK414_06810.
  2-Oxoglutarate <=> L-Glutamate. L-Glutamate + NADP+ + H2O <=> 2-Oxoglutarate + Ammonia + NADPH + H+ (R00248, EC 1.4.1.13, 1.4.1.4). Catalysed by glutamate dehydrogenase (NADP+): gdhA (HK414_18170); glutamate synthase (NADPH) small chain: HK414_22750.
  3-Phospho-D-glycerate <=> 3-Phospho-D-glyceroyl phosphate. ATP + 3-Phospho-D-glycerate <=> ADP + 3-Phospho-D-glyceroyl phosphate (R01512, EC 2.7.2.3). Catalysed by phosphoglycerate kinase: HK414_27220.
  D-Glyceraldehyde 3-phosphate <=> Glycerone phosphate (R01015, EC 5.3.1.1). Catalysed by triosephosphate isomerase (TIM): HK414_19190.
  D-Xylulose 5-phosphate <=> D-Ribulose 5-phosphate. D-Ribulose 5-phosphate <=> D-Xylulose 5-phosphate (R01529, EC 5.1.3.1). Catalysed by ribulose-phosphate 3-epimerase: rpe (HK414_02425).
  Glycine <=> L-Serine. 5,10-Methylenetetrahydrofolate + Glycine + H2O <=> Tetrahydrofolate + L-Serine (R00945, EC 2.1.2.1). Catalysed by glycine hydroxymethyltransferase: HK414_01650.
  Hydroxypyruvate <=> D-Glycerate. D-Glycerate + NAD+ <=> Hydroxypyruvate + NADH + H+ (R01388, EC 1.1.1.81). Catalysed by glyoxylate/hydroxypyruvate/2-ketogluconate reductase: HK414_17825; glyoxylate/hydroxypyruvate reductase: HK414_22070.
  trans-3-Hydroxycinnamate <=> trans-2,3-Dihydroxycinnamate. trans-3-Hydroxycinnamate + Oxygen + NADH + H+ <=> trans-2,3-Dihydroxycinnamate + H2O + NAD+ (R06787, EC 1.14.13.127). Catalysed by 3-(3-hydroxy-phenyl)propionate hydroxylase: HK414_16260, HK414_17665.
  Phenylacetyl-CoA <=> 2-(1,2-Epoxy-1,2-dihydrophenyl)acetyl-CoA. Phenylacetyl-CoA + Oxygen + NADPH + H+ <=> 2-(1,2-Epoxy-1,2-dihydrophenyl)acetyl-CoA + H2O + NADP+ (R09838, EC 1.14.13.149). Catalysed by ring-1,2-phenylacetyl-CoA epoxidase subunit PaaA: paaA (HK414_26380).
  5-Carboxy-2-pentenoyl-CoA <=> (3S)-3-Hydroxyadipyl-CoA. 5-Carboxy-2-pentenoyl-CoA + H2O <=> (3S)-3-Hydroxyadipyl-CoA (R06942, EC 4.2.1.17). Catalysed by enoyl-CoA hydratase: HK414_03685; 3-hydroxyacyl-CoA dehydrogenase / enoyl-CoA hydratase / 3-hydroxybutyryl-CoA epimerase: HK414_22340.
  (3S)-3-Hydroxyadipyl-CoA <=> 3-Oxoadipyl-CoA. (3S)-3-Hydroxyadipyl-CoA + NAD+ <=> 3-Oxoadipyl-CoA + NADH + H+ (R06941, EC 1.1.1.35). Catalysed by 3-hydroxyacyl-CoA dehydrogenase / enoyl-CoA hydratase / 3-hydroxybutyryl-CoA epimerase: HK414_22340.
  Nicotinate <=> 6-Hydroxynicotinate. Nicotinate + H2O + 2 Ferricytochrome <=> 6-Hydroxynicotinate + 2 Ferrocytochrome + 2 H+ (R09473, EC 1.17.2.1). Catalysed by nicotinate dehydrogenase subunit A: HK414_09110.
  D-Galactonate <=> 2-Dehydro-3-deoxy-D-galactonate. D-Galactonate <=> 2-Dehydro-3-deoxy-D-galactonate + H2O (R03033, EC 4.2.1.6). Catalysed by galactonate dehydratase: HK414_08575.
  2-Hydroxycyclohexane-1-carbonyl-CoA <=> 2-Oxocyclohexane-1-carbonyl-CoA. 2-Hydroxycyclohexane-1-carbonyl-CoA + NAD+ <=> 2-Oxocyclohexane-1-carbonyl-CoA + NADH + H+ (R05582, EC 1.1.1.-). Catalysed by 2-hydroxycyclohexanecarboxyl-CoA dehydrogenase: badH (HK414_19370).
  2-Dehydro-3-deoxy-D-gluconate <=> 2-Dehydro-3-deoxy-6-phospho-D-gluconate. ATP + 2-Dehydro-3-deoxy-D-gluconate <=> ADP + 2-Dehydro-3-deoxy-6-phospho-D-gluconate (R01541, EC 2.7.1.45). Catalysed by 2-dehydro-3-deoxygluconokinase: HK414_05400.
  D-Fructose 6-phosphate <=> D-Fructose 1,6-bisphosphate. ATP + D-Fructose 6-phosphate <=> ADP + D-Fructose 1,6-bisphosphate (R00756, EC 2.7.1.11). Catalysed by ATP-dependent phosphofructokinase / diphosphate-dependent phosphofructokinase: HK414_07860.
  Sulfate <=> Adenylyl sulfate. ATP + Sulfate <=> Diphosphate + Adenylyl sulfate (R00529, EC 2.7.7.4). Catalysed by sulfate adenylyltransferase subunit 2: cysD (HK414_13130).
  3'-Phosphoadenylyl sulfate <=> Sulfite. Thioredoxin + 3'-Phosphoadenylyl sulfate <=> Thioredoxin disulfide + Sulfite + Adenosine 3',5'-bisphosphate (R02021, EC 1.8.4.8). Catalysed by phosphoadenosine phosphosulfate reductase: HK414_13135.
  Sulfite <=> Hydrogen sulfide. Hydrogen sulfide + 3 NADP+ + 3 H2O <=> Sulfite + 3 NADPH + 3 H+ (R00858, EC 1.8.1.2). Catalysed by sulfite reductase (NADPH) hemoprotein beta-component: HK414_13145.
  (3S,4R)-3,4-Dihydroxycyclohexa-1,5-diene-1,4-dicarboxylate <=> 3,4-Dihydroxybenzoate. (3S,4R)-3,4-Dihydroxycyclohexa-1,5-diene-1,4-dicarboxylate + NAD+ <=> 3,4-Dihydroxybenzoate + CO2 + NADH + H+ (R01633, EC 1.3.1.53). Catalysed by 1,2-dihydroxy-3,5-cyclohexadiene-1,4-dicarboxylate dehydrogenase: HK414_12000.
  Thiosulfate <=> Sulfate. Thiosulfate + 5 H2O + 8 Ferricytochrome c <=> 2 Sulfate + 8 Ferrocytochrome c + 10 H+ (R10151). Catalysed by L-cysteine S-thiosulfotransferase: soxA (HK414_15630); L-cysteine S-thiosulfotransferase: soxX (HK414_15615); sulfur-oxidizing protein SoxZ: HK414_15625.
  Salicylate <=> 2,5-Dihydroxybenzoate. Salicylate + NADH + Oxygen + H+ <=> 2,5-Dihydroxybenzoate + NAD+ + H2O (R07709, EC 1.14.13.172). Catalysed by salicylate 5-hydroxylase large subunit: HK414_18885; salicylate 5-hydroxylase small subunit: HK414_18880.
  Salicylate <=> 2,5-Dihydroxybenzoate. Salicylate + NADPH + Oxygen + H+ <=> 2,5-Dihydroxybenzoate + NADP+ + H2O (R07710, EC 1.14.13.172). Catalysed by salicylate 5-hydroxylase large subunit: HK414_18885; salicylate 5-hydroxylase small subunit: HK414_18880.
  Hydrogen sulfide <=> Sulfur. Hydrogen sulfide + 2 Ferricytochrome c <=> Sulfur + 2 Ferrocytochrome c + 2 H+ (R09499, EC 1.8.2.3). Catalysed by sulfide dehydrogenase [flavocytochrome c] flavoprotein chain: HK414_20155.
  Glycolate <=> Glyoxylate. Glycolate + NADP+ <=> Glyoxylate + NADPH + H+ (R00465, EC 1.1.1.79). Catalysed by glyoxylate/hydroxypyruvate/2-ketogluconate reductase: HK414_17825; glyoxylate/hydroxypyruvate reductase: HK414_22070.
  L-Glutamate <=> L-Glutamine. 2 L-Glutamate + NADP+ <=> L-Glutamine + 2-Oxoglutarate + NADPH + H+ (R00114, EC 1.4.1.13). Catalysed by glutamate synthase (NADPH) small chain: HK414_22750.
  Uroporphyrinogen III <=> Precorrin 2. 2 S-Adenosyl-L-methionine + Uroporphyrinogen III <=> 2 S-Adenosyl-L-homocysteine + Precorrin 2 (R03194, EC 2.1.1.107). Catalysed by uroporphyrin-III C-methyltransferase: cobA (HK414_19285).
  Isocitrate <=> Glyoxylate. Isocitrate <=> Succinate + Glyoxylate (R00479, EC 4.1.3.1). Catalysed by isocitrate/methylisocitrate lyase: aceA (HK414_16840).
  3-Phospho-D-glycerate <=> 3-Phosphonooxypyruvate. 3-Phospho-D-glycerate + NAD+ <=> 3-Phosphonooxypyruvate + NADH + H+ (R01513, EC 1.1.1.95). Catalysed by D-3-phosphoglycerate dehydrogenase / 2-oxoglutarate reductase: HK414_13500, serA (HK414_23650).
  D-Fructose 6-phosphate <=> D-Fructose 1,6-bisphosphate. Diphosphate + D-Fructose 6-phosphate <=> Orthophosphate + D-Fructose 1,6-bisphosphate (R00764, EC 2.7.1.90). Catalysed by ATP-dependent phosphofructokinase / diphosphate-dependent phosphofructokinase: HK414_07860.
  L-Serine <=> 5,10-Methylenetetrahydromethanopterin. L-Serine + 5,6,7,8-Tetrahydromethanopterin <=> 5,10-Methylenetetrahydromethanopterin + Glycine + H2O (R09099, EC 2.1.2.1). Catalysed by glycine hydroxymethyltransferase: HK414_01650.
  3-Fumarylpyruvate <=> Fumarate + Pyruvate. 3-Fumarylpyruvate + H2O <=> Fumarate + Pyruvate (R01085, EC 3.7.1.20). Catalysed by fumarylpyruvate hydrolase: HK414_16735.
  3,4-Dihydroxybenzoate <=> 4-Carboxy-2-hydroxymuconate semialdehyde. 3,4-Dihydroxybenzoate + Oxygen <=> 4-Carboxy-2-hydroxymuconate semialdehyde (R01632, EC 1.13.11.8). Catalysed by protocatechuate 4,5-dioxygenase, alpha chain: HK414_00075, HK414_20760; protocatechuate 4,5-dioxygenase, beta chain: HK414_26085.
  4-Hydroxybenzoate <=> 3,4-Dihydroxybenzoate. 4-Hydroxybenzoate + Oxygen + NADPH + H+ <=> 3,4-Dihydroxybenzoate + NADP+ + H2O (R01298, EC 1.14.13.2). Catalysed by p-hydroxybenzoate 3-monooxygenase: pobA (HK414_15040).
  4-Hydroxybenzoate <=> 4-Hydroxybenzoyl-CoA. 4-Hydroxybenzoyl-CoA + H2O <=> 4-Hydroxybenzoate + CoA (R01301, EC 3.1.2.23). Catalysed by 4-hydroxybenzoyl-CoA thioesterase: HK414_04955.
  D-Gluconic acid <=> 6-Phospho-D-gluconate. ATP + D-Gluconic acid <=> ADP + 6-Phospho-D-gluconate (R01737, EC 2.7.1.12). Catalysed by gluconokinase: HK414_23100.
  D-Gluconic acid <=> 2-Keto-D-gluconic acid. D-Gluconic acid + NADP+ <=> 2-Keto-D-gluconic acid + NADPH + H+ (R01739, EC 1.1.1.215). Catalysed by glyoxylate/hydroxypyruvate/2-ketogluconate reductase: HK414_17825.
  2-Oxohept-3-enedioate <=> 2,4-Dihydroxyhept-2-enedioate. 2-Oxohept-3-enedioate + H2O <=> 2,4-Dihydroxyhept-2-enedioate (R04132, EC 4.2.1.-). Catalysed by 2-oxo-hept-3-ene-1,7-dioate hydratase: hpaH (HK414_00970).
  3-Hydroxypimeloyl-CoA <=> 3-Oxopimeloyl-CoA. 3-Hydroxypimeloyl-CoA + NAD+ <=> 3-Oxopimeloyl-CoA + NADH + H+ (R05305, EC 1.1.1.35). Catalysed by 3-hydroxyacyl-CoA dehydrogenase / enoyl-CoA hydratase / 3-hydroxybutyryl-CoA epimerase: HK414_22340.
  Xanthine <=> Urate. Xanthine + NAD+ + H2O <=> Urate + NADH + H+ (R02103, EC 1.17.1.4). Catalysed by xanthine dehydrogenase YagS FAD-binding subunit: HK414_01310.
  5-Hydroxyisourate <=> 5-Hydroxy-2-oxo-4-ureido-2,5-dihydro-1H-imidazole-5-carboxylate. 5-Hydroxyisourate + H2O <=> 5-Hydroxy-2-oxo-4-ureido-2,5-dihydro-1H-imidazole-5-carboxylate (R06601, EC 3.5.2.17). Catalysed by 5-hydroxyisourate hydrolase: uraH (HK414_04855).
  Urea <=> HCO3- + Ammonia. Urea + 2 H2O <=> HCO3- + 2 Ammonia (R13420, EC 3.5.1.5). Catalysed by urease subunit alpha: HK414_04675; urease subunit beta: HK414_04680, HK414_06015; urease subunit gamma: HK414_04690.
  Acrylic acid <=> Propenoyl-CoA. Acetyl-CoA + Acrylic acid <=> Acetate + Propenoyl-CoA (R05509, EC 2.8.3.12). Catalysed by glutaconate CoA-transferase, subunit B: HK414_24245.
  3-Oxoadipate <=> 3-Oxoadipyl-CoA. Succinyl-CoA + 3-Oxoadipate <=> Succinate + 3-Oxoadipyl-CoA (R02990, EC 2.8.3.6). Catalysed by 3-oxoadipate CoA-transferase, alpha subunit: HK414_03985.
  Parapyruvate <=> Pyruvate. Parapyruvate <=> 2 Pyruvate (R00008, EC 4.1.3.17). Catalysed by 4-hydroxy-4-methyl-2-oxoglutarate aldolase: HK414_09010.
  UDP-glucose <=> UDP-glucuronate. UDP-glucose + H2O + 2 NAD+ <=> UDP-glucuronate + 2 NADH + 2 H+ (R00286, EC 1.1.1.22). Catalysed by UDPglucose 6-dehydrogenase: HK414_18210.
  4-Carboxy-4-hydroxy-2-oxoadipate <=> Pyruvate + Oxaloacetate. 4-Carboxy-4-hydroxy-2-oxoadipate <=> Oxaloacetate + Pyruvate (R00350, EC 4.1.3.17). Catalysed by 4-hydroxy-4-methyl-2-oxoglutarate aldolase: HK414_09010.
  O-Phospho-L-serine <=> L-Serine. O-Phospho-L-serine + H2O <=> L-Serine + Orthophosphate (R00582, EC 3.1.3.3). Catalysed by phosphoserine phosphatase: serB (HK414_12310).
  alpha-D-Glucose <=> beta-D-Glucose (R01602, EC 5.1.3.3). Catalysed by aldose 1-epimerase: HK414_00870, HK414_23755.
  D-Glucono-1,5-lactone <=> D-Gluconic acid. D-Glucono-1,5-lactone + H2O <=> D-Gluconic acid (R01519, EC 3.1.1.17). Catalysed by gluconolactonase: HK414_04780.
  beta-D-Glucose <=> beta-D-Glucose 6-phosphate. ATP + beta-D-Glucose <=> ADP + beta-D-Glucose 6-phosphate (R01600, EC 2.7.1.2). Catalysed by glucokinase: HK414_23145.
  alpha-D-Glucose <=> alpha-D-Glucose 6-phosphate. ATP + alpha-D-Glucose <=> ADP + alpha-D-Glucose 6-phosphate (R01786, EC 2.7.1.2). Catalysed by glucokinase: HK414_23145.
  D-Glucose 1-phosphate <=> alpha-D-Glucose 6-phosphate (R00959, EC 5.4.2.2). Catalysed by phosphomannomutase / phosphoglucomutase: HK414_08395.
  L-Homoserine <=> O-Phospho-L-homoserine. ATP + L-Homoserine <=> ADP + O-Phospho-L-homoserine (R01771, EC 2.7.1.39). Catalysed by homoserine kinase type II: HK414_09240.
  L-Homoserine <=> L-Aspartate 4-semialdehyde. L-Homoserine + NAD+ <=> L-Aspartate 4-semialdehyde + NADH + H+ (R01773, EC 1.1.1.3). Catalysed by homoserine dehydrogenase: HK414_17135.
  L-Homoserine <=> L-Aspartate 4-semialdehyde. L-Homoserine + NADP+ <=> L-Aspartate 4-semialdehyde + NADPH + H+ (R01775, EC 1.1.1.3). Catalysed by homoserine dehydrogenase: HK414_17135.
  epsilon-Caprolactone <=> 6-Hydroxyhexanoic acid. epsilon-Caprolactone + H2O <=> 6-Hydroxyhexanoic acid (R03751, EC 3.1.1.17). Catalysed by gluconolactonase: HK414_04780.
  L-Fuculose 1-phosphate <=> (S)-Lactaldehyde + Glycerone phosphate. L-Fuculose 1-phosphate <=> Glycerone phosphate + (S)-Lactaldehyde (R02262, EC 4.1.2.17). Catalysed by L-fuculose-phosphate aldolase: HK414_26815.
  3-Hydroxy-3-(4-methylpent-3-en-1-yl)glutaryl-CoA <=> 7-Methyl-3-oxo-6-octenoyl-CoA. 3-Hydroxy-3-(4-methylpent-3-en-1-yl)glutaryl-CoA <=> 7-Methyl-3-oxo-6-octenoyl-CoA + Acetate (R08090, EC 4.1.3.4). Catalysed by hydroxymethylglutaryl-CoA lyase: HK414_07740, HK414_21935, HK414_23595.
  (2E)-5-Methylhexa-2,4-dienoyl-CoA <=> 3-Hydroxy-5-methylhex-4-enoyl-CoA. (2E)-5-Methylhexa-2,4-dienoyl-CoA + H2O <=> 3-Hydroxy-5-methylhex-4-enoyl-CoA (R08093, EC 4.2.1.17). Catalysed by enoyl-CoA hydratase: HK414_03685; 3-hydroxyacyl-CoA dehydrogenase / enoyl-CoA hydratase / 3-hydroxybutyryl-CoA epimerase: HK414_22340.
  3-Hydroxy-5-methylhex-4-enoyl-CoA <=> 5-Methyl-3-oxo-4-hexenoyl-CoA. 3-Hydroxy-5-methylhex-4-enoyl-CoA + NAD+ <=> 5-Methyl-3-oxo-4-hexenoyl-CoA + NADH + H+ (R08094, EC 1.1.1.35). Catalysed by 3-hydroxyacyl-CoA dehydrogenase / enoyl-CoA hydratase / 3-hydroxybutyryl-CoA epimerase: HK414_22340.
  2,3,4,5-Tetrahydrodipicolinate <=> (2S,4S)-4-Hydroxy-2,3,4,5-tetrahydrodipicolinate. 2,3,4,5-Tetrahydrodipicolinate + NAD+ + H2O <=> (2S,4S)-4-Hydroxy-2,3,4,5-tetrahydrodipicolinate + NADH + H+ (R04198, EC 1.17.1.8). Catalysed by 4-hydroxy-tetrahydrodipicolinate reductase: dapB (HK414_02210).
  2,3,4,5-Tetrahydrodipicolinate <=> (2S,4S)-4-Hydroxy-2,3,4,5-tetrahydrodipicolinate. 2,3,4,5-Tetrahydrodipicolinate + NADP+ + H2O <=> (2S,4S)-4-Hydroxy-2,3,4,5-tetrahydrodipicolinate + NADPH + H+ (R04199, EC 1.17.1.8). Catalysed by 4-hydroxy-tetrahydrodipicolinate reductase: dapB.
  Protoanemonin <=> cis-Acetylacrylate. Protoanemonin + H2O <=> cis-Acetylacrylate (R05510, EC 3.1.1.45). Catalysed by carboxymethylenebutenolidase: HK414_25735.
  cis-4-Carboxymethylenebut-2-en-4-olide <=> 2-Maleylacetate. cis-4-Carboxymethylenebut-2-en-4-olide + H2O <=> 2-Maleylacetate (R03893, EC 3.1.1.45). Catalysed by carboxymethylenebutenolidase: HK414_25735.
  1,2-Dichloroethane <=> 2-Chloroethanol. 1,2-Dichloroethane + H2O <=> 2-Chloroethanol + Hydrochloric acid (R05284, EC 3.8.1.5). Catalysed by haloalkane dehalogenase: tadA (HK414_14630).
  trans-1,3-Dichloropropene <=> trans-3-Chloro-2-propene-1-ol. trans-1,3-Dichloropropene + H2O <=> trans-3-Chloro-2-propene-1-ol + Hydrochloric acid (R05367, EC 3.8.1.5). Catalysed by haloalkane dehalogenase: tadA.
  cis-1,3-Dichloropropene <=> cis-3-Chloro-2-propene-1-ol. cis-1,3-Dichloropropene + H2O <=> cis-3-Chloro-2-propene-1-ol + Hydrochloric acid (R05368, EC 3.8.1.5). Catalysed by haloalkane dehalogenase: tadA.
  1,3,4,6-Tetrachloro-1,4-cyclohexadiene <=> 2,4,5-Trichloro-2,5-cyclohexadiene-1-ol. 1,3,4,6-Tetrachloro-1,4-cyclohexadiene + H2O <=> 2,4,5-Trichloro-2,5-cyclohexadiene-1-ol + Hydrochloric acid (R05369, EC 3.8.1.5). Catalysed by haloalkane dehalogenase: tadA.
  2,4,5-Trichloro-2,5-cyclohexadiene-1-ol <=> 2,5-Dichloro-2,5-cyclohexadiene-1,4-diol. 2,4,5-Trichloro-2,5-cyclohexadiene-1-ol + H2O <=> 2,5-Dichloro-2,5-cyclohexadiene-1,4-diol + Hydrochloric acid (R05370, EC 3.8.1.5). Catalysed by haloalkane dehalogenase: tadA.
  2,4-Dichlorophenoxyacetate <=> 2,4-Dichlorophenol. 2,4-Dichlorophenoxyacetate + 2-Oxoglutarate + Oxygen <=> 2,4-Dichlorophenol + Glyoxylate + Succinate + CO2 (R05419, EC 1.14.11.-). Catalysed by 2,4-dichlorophenoxyacetate dioxygenase: HK414_17630.
  3-(3-Hydroxyphenyl)propanoic acid <=> 3-(2,3-Dihydroxyphenyl)propanoate. 3-(3-Hydroxyphenyl)propanoic acid + Oxygen + NADH + H+ <=> 3-(2,3-Dihydroxyphenyl)propanoate + H2O + NAD+ (R06786, EC 1.14.13.127). Catalysed by 3-(3-hydroxy-phenyl)propionate hydroxylase: HK414_16260, HK414_17665.
  4-Chlorophenoxyacetate <=> 4-Chlorophenol. 4-Chlorophenoxyacetate + 2-Oxoglutarate + Oxygen <=> 4-Chlorophenol + Glyoxylate + Succinate + CO2 (R05493, EC 1.14.11.-). Catalysed by 2,4-dichlorophenoxyacetate dioxygenase: HK414_17630.
  cis-2-Chloro-4-carboxymethylenebut-2-en-1,4-olide <=> 2-Chloromaleylacetate. cis-2-Chloro-4-carboxymethylenebut-2-en-1,4-olide + H2O <=> 2-Chloromaleylacetate (R05511, EC 3.1.1.45). Catalysed by carboxymethylenebutenolidase: HK414_25735.
  trans-4-Carboxymethylenebut-2-en-4-olide <=> 2-Maleylacetate. trans-4-Carboxymethylenebut-2-en-4-olide + H2O <=> 2-Maleylacetate (R06838, EC 3.1.1.45). Catalysed by carboxymethylenebutenolidase: HK414_25735.
  Biuret <=> Urea-1-carboxylate. Biuret + H2O <=> Urea-1-carboxylate + Ammonia (R05563, EC 3.5.1.84). Catalysed by biuret amidohydrolase: HK414_27685.
  Limonene-1,2-epoxide <=> Limonene-1,2-diol. Limonene-1,2-epoxide + H2O <=> Limonene-1,2-diol (R05784, EC 3.3.2.8). Catalysed by limonene-1,2-epoxide hydrolase: HK414_27080.
  2,5-Dichloro-carboxymethylenebut-2-en-4-olide <=> 2,5-Dichloro-4-oxohex-2-enedioate. 2,5-Dichloro-carboxymethylenebut-2-en-4-olide + H2O <=> 2,5-Dichloro-4-oxohex-2-enedioate (R06835, EC 3.1.1.45). Catalysed by carboxymethylenebutenolidase: HK414_25735.
  4-Hydroxyphenacyl alcohol <=> 4-Hydroxybenzoate. 4-Hydroxyphenacyl alcohol + Oxygen <=> 4-Hydroxybenzoate + Formate (R01305, EC 1.13.11.41). Catalysed by 2,4'-dihydroxyacetophenone dioxygenase: HK414_05410.
  beta-1,2,3,4,5,6-Hexachlorocyclohexane <=> beta-2,3,4,5,6-Pentachlorocyclohexanol. beta-1,2,3,4,5,6-Hexachlorocyclohexane + H2O <=> beta-2,3,4,5,6-Pentachlorocyclohexanol + Hydrochloric acid (R07669, EC 3.8.1.5). Catalysed by haloalkane dehalogenase: tadA.
  beta-2,3,4,5,6-Pentachlorocyclohexanol <=> beta-2,3,5,6-Tetrachloro-1,4-cyclohexanediol. beta-2,3,4,5,6-Pentachlorocyclohexanol + H2O <=> beta-2,3,5,6-Tetrachloro-1,4-cyclohexanediol + Hydrochloric acid (R07670, EC 3.8.1.5). Catalysed by haloalkane dehalogenase: tadA.
  5-Fluoromuconolactone <=> 2-Maleylacetate. 5-Fluoromuconolactone + H2O <=> 2-Maleylacetate + Hydrofluoric acid (R08120, EC 3.1.1.45). Catalysed by carboxymethylenebutenolidase: HK414_25735.
  4-Fluoromuconolactone <=> 2-Maleylacetate. 4-Fluoromuconolactone + H2O <=> 2-Maleylacetate + Hydrofluoric acid (R08121, EC 3.1.1.45). Catalysed by carboxymethylenebutenolidase: HK414_25735.
  2,3,5-Trichlorodienelactone <=> 2,3,5-Trichloromaleylacetate. 2,3,5-Trichlorodienelactone + H2O <=> 2,3,5-Trichloromaleylacetate (R09136, EC 3.1.1.45). Catalysed by carboxymethylenebutenolidase: HK414_25735.
  3-Chloro-2-methyldienelactone <=> 3-Chloro-2-methylmaleylacetate. 3-Chloro-2-methyldienelactone + H2O <=> 3-Chloro-2-methylmaleylacetate (R09220, EC 3.1.1.45). Catalysed by carboxymethylenebutenolidase: HK414_25735.
  2-Chloro-5-methyl-cis-dienelactone <=> 2-Chloro-5-methylmaleylacetate. 2-Chloro-5-methyl-cis-dienelactone + H2O <=> 2-Chloro-5-methylmaleylacetate (R09222, EC 3.1.1.45). Catalysed by carboxymethylenebutenolidase: HK414_25735.
  3-O-Methylgallate <=> 2-Pyrone-4,6-dicarboxylate. 3-O-Methylgallate + Oxygen <=> 2-Pyrone-4,6-dicarboxylate + Methanol (R04280, EC 1.13.11.8). Catalysed by protocatechuate 4,5-dioxygenase, alpha chain: HK414_00075, HK414_20760; protocatechuate 4,5-dioxygenase, beta chain: HK414_26085.
  Gallate <=> (1E)-4-Oxobut-1-ene-1,2,4-tricarboxylate. Gallate + Oxygen <=> (1E)-4-Oxobut-1-ene-1,2,4-tricarboxylate (R09565, EC 1.13.11.8). Catalysed by protocatechuate 4,5-dioxygenase, alpha chain: HK414_00075, HK414_20760; protocatechuate 4,5-dioxygenase, beta chain: HK414_26085.
  3-O-Methylgallate <=> 4-Carboxy-2-hydroxy-6-methoxy-6-oxohexa-2,4-dienoate. 3-O-Methylgallate + Oxygen <=> 4-Carboxy-2-hydroxy-6-methoxy-6-oxohexa-2,4-dienoate (R09272, EC 1.13.11.8). Catalysed by protocatechuate 4,5-dioxygenase, alpha chain: HK414_00075, HK414_20760; protocatechuate 4,5-dioxygenase, beta chain: HK414_26085.
  (4S)-Limonene-1,2-epoxide <=> (1R,2R,4S)-Limonene-1,2-diol. (4S)-Limonene-1,2-epoxide + H2O <=> (1R,2R,4S)-Limonene-1,2-diol (R09387, EC 3.3.2.8). Catalysed by limonene-1,2-epoxide hydrolase: HK414_27080.
  D-erythro-3-Hydroxyaspartate <=> Glyoxylate + Glycine. D-erythro-3-Hydroxyaspartate <=> Glycine + Glyoxylate (R09718, EC 4.1.3.41). Catalysed by 3-hydroxy-D-aspartate aldolase: HK414_23300.

Other genes on the map:
  prpB (HK414_22170): methylisocitrate lyase [K03417; EC 4.1.3.30]
  fdx (HK414_16355): ISC system 2Fe-2S type ferredoxin [K04755]
  HK414_16715: 2Fe-2S iron-sulfur cluster binding domain-containing protein [K04755]
